46228.0 (lanl/friendlyNets): Phenylalanine, tyrosine and tryptophan biosynthesis
Organism: [Ruminococcus] lactaris
21 reactions and 19 genes.
The model file names no subsystems; reactions are grouped by the subsystem or pathway that their identifiers have in BiGG, VMH, KEGG or MetaCyc, so a group may be only a fragment of its pathway.

- Shikimate + ATP => 3-phosphoshikimate + ADP + H+ in the cytosol. ATP:shikimate 3-phosphotransferase (EC 2.7.1.71), encoded by WP_117687862.1 or WP_195583292.1.
- Phosphoenolpyruvate + 3-phosphoshikimate <=> Phosphate + 5-O--1-Carboxyvinyl-3-phosphoshikimate in the cytosol. Phosphoenolpyruvate:3-phosphoshikimate 5-O-(1-carboxyvinyl)-transferase (EC 2.5.1.19), encoded by WP_118212892.1.
- 5-O--1-Carboxyvinyl-3-phosphoshikimate => Phosphate + Chorismate in the cytosol. 5-O-(1-Carboxyvinyl)-3-phosphoshikimate phosphate-lyase (chorismate-forming) (EC 4.2.3.5), encoded by WP_005610184.1.
- Chorismate + L-Glutamine => Anthranilate + Pyruvate + L-Glutamate + H+ in the cytosol. Chorismate pyruvate-lyase (amino-accepting) (EC 4.1.3.27), encoded by WP_270188114.1 and WP_270188113.1.
- Anthranilate + PRPP => PPi + H+ + N-5-phosphoribosyl-anthranilate in the cytosol. N-(5-Phospho-D-ribosyl)anthranilate:pyrophosphate phosphoribosyl-transferase (EC 2.4.2.18), encoded by WP_270188112.1.
- N-5-phosphoribosyl-anthranilate <=> 1-(2-carboxyphenylamino)-1-deoxyribulose 5-phosphate in the cytosol. N-(5-Phospho-beta-D-ribosyl)anthranilate ketol-isomerase (EC 5.3.1.24), encoded by WP_270188110.1.
- H+ + 1-(2-carboxyphenylamino)-1-deoxyribulose 5-phosphate => H2O + CO2 + Indoleglycerol phosphate in the cytosol. 1-(2-Carboxyphenylamino)-1-deoxy-D-ribulose-5-phosphate carboxy-lyase(cyclizing) (EC 4.1.1.48), encoded by WP_270188111.1.
- Indoleglycerol phosphate <=> Glyceraldehyde3-phosphate + indol in the cytosol. (1S,2R)-1-C-(indol-3-yl)glycerol 3-phosphate D-glyceraldehyde-3-phosphate-lyase (EC 4.1.2.8, 4.2.1.20), encoded by WP_270188109.1 and WP_270188108.1.
- L-Serine + indol => L-Tryptophan + H2O in the cytosol. L-serine hydro-lyase (adding indole; L-tryptophan-forming) (EC 4.2.1.122, 4.2.1.20), encoded by WP_270188109.1 and WP_270188108.1.
- Chorismate => Prephenate in the cytosol. Chorismate pyruvatemutase (EC 5.4.99.5), encoded by WP_270187369.1 or WP_195583292.1 or WP_270187369.1.
- NAD + Prephenate => NADH + p-hydroxyphenylpyruvate + CO2 in the cytosol. Prephenate:NAD+ oxidoreductase(decarboxylating) (EC 1.3.1.12), encoded by WP_005610574.1 or WP_118212892.1.
- NADP + Prephenate => NADPH + CO2 + p-hydroxyphenylpyruvate in the cytosol. Prephenate:NADP+ oxidoreductase(decarboxylating) (EC 1.3.1.13), encoded by WP_005610574.1.
- H+ + Prephenate => Phenylpyruvate + H2O + CO2 in the cytosol. prephenate hydro-lyase (decarboxylating; phenylpyruvate-forming) (EC 4.2.1.51, 4.2.1.91), encoded by WP_270187369.1 or WP_195583292.1 or WP_270187369.1.
- NH3 + Chorismate => H2O + Pyruvate + H+ + Anthranilate in the cytosol. chorismate pyruvate-lyase (amino-accepting; anthranilate-forming) (EC 4.1.3.27), encoded by WP_270188114.1 and WP_270188113.1.
- NADP + Shikimate <=> 3-Dehydroshikimate + NADPH + H+ in the cytosol. Shikimate:NADP+ 3-oxidoreductase (EC 1.1.1.25, 1.1.1.282), encoded by WP_270187831.1 or WP_005609082.1.
- NAD + Shikimate <=> NADH + H+ + 3-Dehydroshikimate in the cytosol. shikimate:NAD+ 3-oxidoreductase (EC 1.1.1.-, 1.1.1.282), encoded by WP_270187831.1 or WP_005609082.1.
- Quinate + NAD <=> NADH + H+ + 5-Dehydroquinate in the cytosol. L-quinate:NAD+ 3-oxidoreductase (EC 1.1.1.24, 1.1.1.282), encoded by WP_270187831.1 or WP_005609082.1.
- 5-Dehydroquinate => H2O + 3-Dehydroshikimate in the cytosol. 3-Dehydroquinate hydro-lyase (EC 4.2.1.10), encoded by WP_023923276.1.
- NADP + Quinate <=> NADPH + H+ + 5-Dehydroquinate in the cytosol. L-quinate:NADP+ 3-oxidoreductase (EC 1.1.1.282), encoded by WP_270187831.1 or WP_005609082.1.
- H2O + Phosphoenolpyruvate + D-Erythrose4-phosphate => Phosphate + DAHP in the cytosol. Phosphoenolpyruvate:D-erythrose-4-phosphate C-(1-carboxyvinyl)transferase (phosphate hydrolysing, 2-carboxy-2-oxoethyl-forming) (EC 2.5.1.54, 4.1.2.15), encoded by WP_005611781.1 and WP_044940912.1.
- DAHP => 5-Dehydroquinate + Phosphate in the cytosol. 2-Dehydro-3-deoxy-D-arabino-heptonate 7-phosphate phosphate-lyase (cyclyzing) (EC 4.2.3.4), encoded by WP_005611936.1.